One subsystem of AGORA2 Streptococcus mutans TCI 153, a genome-scale metabolic model of Streptococcus mutans TCI 153, version 2.01: 3 reactions and 3 genes.

reaction | equation | compartment | EC | gene rule | PMID
6, 7-Dihydropteridine Reductase | 6,7-dihydrobiopterin + H+ + NADH => NAD+ + 5,6,7,8-tetrahydrobiopterin | cytosol | 1.5.1.34 | K7M_RS0107225 or K7M_RS0105630 | -
GTP Cyclohydrolase I | GTP + H2O => 7,8-dihydroneopterin 3-triphosphate(4-) + Formate + H+ | cytosol | 3.5.4.16 | K7M_RS0104335 | -
NADPH:6, 7-Dihydropteridine Oxidoreductase Ec:1.5.1.34 | 6,7-dihydrobiopterin + H+ + NADPH => NADP+ + 5,6,7,8-tetrahydrobiopterin | cytosol | - | K7M_RS0107225 or K7M_RS0105630 | -

Subsystem: Tetrahydrobiopterin metabolism